One subsystem of Pseudomonas putida KT2440 (brsynth/rptools), a genome-scale metabolic model of Pseudomonas putida KT2440: 7 reactions and 11 genes.

reaction | equation | compartment | EC | gene rule | PMID
R2FC64CE2 | H2O + D-erythrose 4-phosphate + phosphoenolpyruvate → 7-phospho-2-dehydro-3-deoxy-D-arabino-heptonate + phosphate | cytoplasm | 2.5.1.54 | Q88IB9_PSEPK or Q88KG6_PSEPK | -
R9D1B4549 | 7-phospho-2-dehydro-3-deoxy-D-arabino-heptonate → 3-dehydroquinate + phosphate | cytoplasm | 4.2.3.4 | AROB_PSEPK | -
RA273BC1A | H2O + 3-dehydroshikimate ⇌ 3-dehydroquinate | cytoplasm | 4.2.1.10 | AROQ1_PSEPK or AROQ2_PSEPK or Q88IJ6_PSEPK | -
RC9D3A194 | H(+) + NADPH + 3-dehydroshikimate ⇌ NADP(+) + shikimate | cytoplasm | 1.1.1.25, 1.1.1.282 | Q88IJ7_PSEPK or Q88RQ5_PSEPK | -
R4346518 | ATP + shikimate → H(+) + 3-phosphoshikimate + ADP | cytoplasm | 2.7.1.71 | AROK_PSEPK | -
R5F01904 | 3-phosphoshikimate + phosphoenolpyruvate ⇌ 5-O-(1-carboxyvinyl)-3-phosphoshikimate + phosphate | cytoplasm | 2.5.1.19 | Q88M05_PSEPK | -
RAB311DE2 | 5-O-(1-carboxyvinyl)-3-phosphoshikimate → chorismate + phosphate | cytoplasm | 4.2.3.5 | AROC_PSEPK | -

Subsystem: seed:Common Pathway For Synthesis of Aromatic Compounds (DAHP synthase to chorismate)/Erythrose4P and Phosphoenolpyruvate to Chorismate